One subsystem of AGORA2 Olsenella sp SIT9, a genome-scale metabolic model of Olsenella sp SIT9, version 2.01: 3 reactions and 1 gene.
Reactions are grouped by the subsystem they have in other AGORA2 strains.

- Dimethylallyl diphosphate + Isopentenyl diphosphate => Geranyl diphosphate + Diphosphate in the cytoplasm. Dimethylallyltranstransferase (EC 2.5.1.1), no gene assigned.
- Geranyl diphosphate + Isopentenyl diphosphate => Farnesyl diphosphate + Diphosphate in the cytoplasm. Geranyltranstransferase (EC 2.5.1.10), no gene assigned.
- Farnesyl diphosphate + Isopentenyl diphosphate => Diphosphate + trans,trans,cis-Geranylgeranyl diphosphate in the cytoplasm. Farnesyltranstransferase (Trans, Trans, Cis-Geranylgeranyl Diphosphate-Generating) (EC 2.5.1.-), encoded by BN3001_RS03075.

Subsystem: Cholesterol metabolism